# Cardiolipin Biosynthesis CL(15:0/i-16:0/i-20:0/i-24:0) (SMP0301158)

Organism: Mus musculus
Category: Metabolite Pathway / Metabolic

## Description
Cardiolipin (CL) is an important component of the inner mitochondrial membrane where it constitutes about 20% of the total lipid composition. It is essential for the optimal function of numerous enzymes that are involved in mitochondrial energy metabolism (Wikipedia). Cardiolipin biosynthesis occurs mainly in the mitochondria, but there also exists an alternative synthesis route for CDP-diacylglycerol that takes place in the endoplasmic reticulum. This second route may supplement this pathway. All membrane-localized enzymes are coloured dark green in the image. First, dihydroxyacetone phosphate (or glycerone phosphate) from glycolysis is used by the cytosolic enzyme glycerol-3-phosphate dehydrogenase [NAD(+)] to synthesize sn-glycerol 3-phosphate. Second, the mitochondrial outer membrane enzyme glycerol-3-phosphate acyltransferase esterifies an acyl-group to the sn-1 position of sn-glycerol 3-phosphate to form 1-acyl-sn-glycerol 3-phosphate (lysophosphatidic acid or LPA). Third, the enzyme 1-acyl-sn-glycerol-3-phosphate acyltransferase converts LPA into phosphatidic acid (PA or 1,2-diacyl-sn-glycerol 3-phosphate) by esterifying an acyl-group to the sn-2 position of the glycerol backbone. PA is then transferred to the inner mitochondrial membrane to continue cardiolipin synthesis. Fourth, magnesium-dependent phosphatidate cytidylyltransferase catalyzes the conversion of PA into CDP-diacylglycerol. Fifth, CDP-diacylglycerol--glycerol-3-phosphate 3-phosphatidyltransferase synthesizes phosphatidylglycerophosphate (PGP). Sixth, phosphatidylglycerophosphatase and protein-tyrosine phosphatase dephosphorylates PGP to form phosphatidylglycerol (PG). Last, cardiolipin synthase catalyzes the synthesis of cardiolipin by transferring a phosphatidyl group from a second CDP-diacylglycerol to PG. It requires a divalent metal cation cofactor.

## References
PMID 3027100, PMID 3755721, PMID 3015943, PMID 1721057, PMID 16682971, PMID 16141072